One subsystem of EMBL GEMs Sellimonas intestinalis BR72, a genome-scale metabolic model of Sellimonas intestinalis BR72: 31 reactions and 1 gene.
The model file names no subsystems; reactions are grouped by the subsystem or pathway that their identifiers have in BiGG, VMH, KEGG or MetaCyc, so a group may be only a fragment of its pathway.

1. (R)-Propane-1,2-diol transport via diffusion (extracellular to periplasm)
   (R)-Propane-1,2-diol [extracellular space] <-> (R)-Propane-1,2-diol [periplasm]

2. LalaDgluMdap (tripeptide) transport via diffusion (extracellular to periplasm)
   L-alanine-D-glutamate-meso-2,6-diaminoheptanedioate [extracellular space] <-> L-alanine-D-glutamate-meso-2,6-diaminoheptanedioate [periplasm]

3. LalaDgluMdapDala (pentapeptide) transport via diffusion (extracellular to periplasm)
   L-alanine-D-glutamate-meso-2,6-diaminoheptanedioate-D-alanine [extracellular space] <-> L-alanine-D-glutamate-meso-2,6-diaminoheptanedioate-D-alanine [periplasm]

4. L-alanine transport via diffusion (extracellular to periplasm)
   L-Alanine [extracellular space] <-> L-Alanine [periplasm]

5. GlcNAc-anhMurNAc transport via diffusion (extracellular to periplasm)
   N-Acetyl-D-glucosamine(anhydrous)N-Acetylmuramic acid [extracellular space] <-> N-Acetyl-D-glucosamine(anhydrous)N-Acetylmuramic acid [periplasm]

6. L-aspartate transport via diffusion (extracellular to periplasm)
   L-Aspartate [extracellular space] <-> L-Aspartate [periplasm]

7. Calcium (Ca+2) transport via diffusion (extracellular to periplasm), EC 3.6.3.8
   Calcium [extracellular space] <-> Calcium [periplasm]

8. Cadmium (Cd+2) transport via diffusion (extracellular to periplasm)
   Cadmium [extracellular space] <-> Cadmium [periplasm]

9. L-Cysteinylglycine transport via diffusion (extracellular to periplasm)
   Cys-Gly [extracellular space] <-> Cys-Gly [periplasm]

10. Chloride (Cl-1) transport via diffusion (extracellular to periplasm)
   Chloride [extracellular space] <-> Chloride [periplasm]

11. D-arabinose transport via diffusion (extracellular to periplasm)
   D Arabinose [extracellular space] <-> D Arabinose [periplasm]
   Genes: ACI3DL_RS03715 [WP_024732141_1]

12. 2-dehydro-3-deoxy-D-gluconate transport via diffusion (extracellular to periplasm)
   2-Dehydro-3-deoxy-D-gluconate [extracellular space] <-> 2-Dehydro-3-deoxy-D-gluconate [periplasm]

13. D-fructose transport via diffusion (extracellular to periplasm)
   D-Fructose [extracellular space] <-> D-Fructose [periplasm]

14. L-glutamate transport via diffusion (extracellular to periplasm)
   L-Glutamate [extracellular space] <-> L-Glutamate [periplasm]

15. Glycine transport via diffusion (extracellular to periplasm)
   Glycine [extracellular space] <-> Glycine [periplasm]

16. H2O transport via diffusion (extracellular to periplasm)
   H2O [extracellular space] <-> H2O [periplasm]
   Genes: none (spontaneous)

17. Mercury (Hg+2) transport via diffusion (extracellular to periplasm)
   Hg2+ [extracellular space] <-> Hg2+ [periplasm]

18. L-alanyl-L-glutamate transport via diffusion (extracellular to periplasm)
   L-alanine-L-glutamate [extracellular space] <-> L-alanine-L-glutamate [periplasm]

19. Lipoate transport via diffusion (extracellular to periplasm)
   Lipoate [extracellular space] <-> Lipoate [periplasm]

20. L-Lyxose transport via diffusion (extracellular to periplasm)
   L-Lyxose [extracellular space] <-> L-Lyxose [periplasm]

21. Melibiose transport via diffusion (extracellular to periplasm)
   Melibiose [extracellular space] <-> Melibiose [periplasm]

22. Magnesium (Mg+2) transport via diffusion (extracellular to periplasm)
   Magnesium [extracellular space] <-> Magnesium [periplasm]

23. Nitrious oxide transport via diffusion (extracellular to periplasm)
   Nitrous oxide [extracellular space] <-> Nitrous oxide [periplasm]

24. Ammonia transport via diffusion (extracellular to periplasm)
   Ammonium [extracellular space] <-> Ammonium [periplasm]
   Genes: none (spontaneous)

25. Phosphate transport via diffusion (extracellular to periplasm)
   Phosphate [extracellular space] <-> Phosphate [periplasm]

26. L-Prolinylglycine transport via diffusion (extracellular to periplasm)
   L-Prolinylglycine [extracellular space] <-> L-Prolinylglycine [periplasm]

27. Pyruvate transport via diffusion (extracellular to periplasm)
   Pyruvate [extracellular space] <-> Pyruvate [periplasm]

28. Raffinose transport transport via diffusion extracellular to periplasm
   Raffinose [extracellular space] <-> Raffinose [periplasm]
   Genes: ACI3DL_RS03715 [WP_024732141_1]

29. Ribose transport via diffusion (extracellular to periplasm)
   D-Ribose [extracellular space] <-> D-Ribose [periplasm]

30. Salicin transport transport via diffusion extracellular to periplasm
   Salicin [extracellular space] <-> Salicin [periplasm]
   Genes: ACI3DL_RS03715 [WP_024732141_1]

31. Zinc (Zn+2) transport via diffusion (extracellular to periplasm)
   Zinc [extracellular space] <-> Zinc [periplasm]

Subsystem: Transport, Outer Membrane Porin